One subsystem of KBase model GCF_001028645.1, a genome-scale metabolic model of Staphylococcus capitis subsp. capitis: 3 reactions and 4 genes.
The model file names no subsystems; reactions are grouped by the subsystem or pathway that their identifiers have in BiGG, VMH, KEGG or MetaCyc, so a group may be only a fragment of its pathway.

1. D-erythrose 4-phosphate:NAD+ oxidoreductase, EC 1.2.1.72
   H2O + NAD + D-Erythrose4-phosphate → NADH + 2 H+ + 4-Phosphoerythronate  (cytosol)
   Genes: ayp1020_RS00695

2. O-Phospho-4-hydroxy-L-threonine phospho-lyase (adding water), EC 4.2.3.1
   H2O + 4-(Phosphonooxy)-threonine → Phosphate + 4-Hydroxy-L-threonine  (cytosol)
   Genes: ayp1020_RS03120

3. Pyridoxal 5-phosphate synthase
   L-Glutamine + Glyceraldehyde3-phosphate + D-Ribulose5-phosphate → 3 H2O + Phosphate + Pyridoxal phosphate + L-Glutamate + H+  (cytosol)
   Genes: ayp1020_RS11050 or ayp1020_RS11045

Genes: ayp1020_RS00695, ayp1020_RS03120, ayp1020_RS11050, ayp1020_RS11045

Subsystem: Vitamin B6 metabolism